One subsystem of SciMM904wyr1 (JBEI/jqmm), a genome-scale metabolic model of Saccharomyces cerevisiae S288C: 3 reactions and 3 genes.

- H+ + NADPH + D-Xylose => NADP+ + Xylitol in the cytosol. Xylose reductase (EC 1.1.1.21, 1.1.1.307), encoded by GRE3.
- NAD+ + Xylitol => H+ + NADH + D-Xylulose in the cytosol. Xylitol dehydrogenase  D xyulose forming (EC 1.1.1.14, 1.1.1.9), encoded by XYL2.
- ATP + D-Xylulose => ADP + H+ + D-Xylulose 5-phosphate in the cytosol. Xylulokinase (EC 2.7.1.17), encoded by XKS1.

Subsystem: Xylose Metabolism